One subsystem of AGORA2 Bacillus thuringiensis serovar kurstaki str T03a001, a genome-scale metabolic model of Bacillus thuringiensis serovar kurstaki str T03a001, version 2.01: 43 reactions and 44 genes.

1. (S)-2-methylbutanoyl-CoA:enzyme N6-(dihydrolipoyl)lysine S-(2-methylbutanoyl)transferase, EC 2.3.1.168
   2-methylbutanoyl-CoA(4-) + dihydrolipoamide <=> S-(2-Methylbutanoyl)-dihydrolipoamide + CoA  (cytosol)
   Genes: BTHUR0006_RS20160

2. 3-methylbutanoyl-CoA:enzyme N6-(dihydrolipoyl)lysine, EC 2.3.1.168
   dihydrolipoamide + Isovaleryl-CoA <=> S-(2-Methylbutanoyl)-dihydrolipoamide + CoA  (cytosol)
   Genes: BTHUR0006_RS20160

3. LPAMMBT2, EC 1.2.4.4
   2-Methyl-1-hydroxybutyl-TPP + lipoamide <=> S-(2-Methylbutanoyl)-dihydrolipoamide + Thiamine diphosphate  (cytosol)
   Genes: BTHUR0006_RS20155 and BTHUR0006_RS20150

4. Branched-chain alpha-keto acid dehydrogenase, E1 component, beta subunit (EC 1.2.4.4)
   3-methyl-2-oxobutanoate + H+ + Thiamine diphosphate => 2-Methyl-1-hydroxypropyl-TPP + CO2  (cytosol)
   Genes: BTHUR0006_RS20155 and BTHUR0006_RS20150

5. LPAMMPT, EC 1.2.4.4
   2-Methyl-1-hydroxypropyl-TPP + lipoamide <=> S-(2-Methylpropanoyl)-dihydrolipoamide + Thiamine diphosphate  (cytosol)
   Genes: BTHUR0006_RS20150 and BTHUR0006_RS20155

6. 2-methylpropanoyl-coa[c]:enzyme N6-(dihydrolipoyl)lysine, EC 2.3.1.168
   dihydrolipoamide + isobutyryl-CoA(4-) <=> S-(2-Methylpropanoyl)-dihydrolipoamide + CoA  (cytosol)
   Genes: BTHUR0006_RS20160

7. 3 methyl 2 oxopentanoate decarboxylase, EC 1.2.4.4
   3-methyl-2-oxopentanoate + H+ + Thiamine diphosphate => 2-Methyl-1-hydroxybutyl-TPP + CO2  (cytosol)
   Genes: BTHUR0006_RS20150 and BTHUR0006_RS20155

8. 4-methyl-2-oxopentanoate decarboxylase, EC 1.2.4.4
   4-methyl-2-oxopentanoate + H+ + Thiamine diphosphate => 3-Methyl-1-hydroxybutyl-TPP + CO2  (cytosol)
   Genes: BTHUR0006_RS20150 and BTHUR0006_RS20155

9. LPAMMBT, EC 1.2.4.4
   3-Methyl-1-hydroxybutyl-TPP + lipoamide <=> S-(3-Methylbutanoyl)-dihydrolipoamide + Thiamine diphosphate  (cytosol)
   Genes: BTHUR0006_RS20150 and BTHUR0006_RS20155

10. (S)-2-Aceto-2-hydroxybutanoate pyruvate-lyase (carboxylating), EC 2.2.1.6
   2-Oxobutanoate + Hydroxy ethyl Thiamin diphosphate <=> (S)-2-Aceto-2-hydroxybutanoate + Thiamine diphosphate  (cytosol)
   Genes: 527023.3.3550_6.peg or 527023.3.3551_7.peg or 527023.3.3986_6.peg or 527023.3.3987_7.peg

11. (S)-2-Aceto-2-hydroxybutanoate isomerase, EC 1.1.1.86, 5.4.99.3
   (S)-2-Aceto-2-hydroxybutanoate <=> (R)-3-Hydroxy-3-methyl-2-oxopentanoate  (cytosol)
   Genes: BTHUR0006_RS06850 or BTHUR0006_RS08780

12. (R)-2,3-Dihydroxy-3-methylpentanoate:NADP+ oxidoreductase, EC 1.1.1.86
   (R)-2,3-Dihydroxy-3-methylpentanoate + NADP+ <=> (R)-3-Hydroxy-3-methyl-2-oxopentanoate + H+ + NADPH  (cytosol)
   Genes: BTHUR0006_RS06850 or BTHUR0006_RS08780

13. ketol-acid reductoisomerase (2-Acetolactate), EC 1.1.1.86
   (S)-2-Aceto-2-hydroxybutanoate + H+ + NADPH <=> (R)-2,3-Dihydroxy-3-methylpentanoate + NADP+  (cytosol)
   Genes: 527023.3.3552.peg or 527023.3.3988.peg

14. Dihydroxy-acid dehydratase (2,3-dihydroxy-3-methylpentanoate), EC 4.2.1.9
   (R)-2,3-Dihydroxy-3-methylpentanoate => 3-methyl-2-oxopentanoate + H2O  (cytosol)
   Genes: 527023.3.3989.peg

15. Isoleucine Transaminase, EC 2.6.1.42
   2-Oxoglutarate + L-isoleucine <=> 3-methyl-2-oxopentanoate + L-glutamate  (cytosol)
   Genes: 527023.3.3549_18.peg or 527023.3.3985_18.peg

16. Leucine Transaminase, EC 2.6.1.42, 2.6.1.6, 2.6.1.67
   2-Oxoglutarate + L-leucine <=> 4-methyl-2-oxopentanoate + L-glutamate  (cytosol)
   Genes: 527023.3.3549_18.peg or 527023.3.3985_18.peg

17. Valine Transaminase, EC 2.6.1.42, 2.6.1.6
   2-Oxoglutarate + L-valine <=> 3-methyl-2-oxobutanoate + L-glutamate  (cytosol)
   Genes: 527023.3.3549_18.peg or 527023.3.3985_18.peg

18. 3-methyl-2-oxobutanoate synthase, EC 2.3.3.13, 4.1.3.12
   3-Carboxy-3-hydroxy-4-methylpentanoate + CoA + H+ <=> 3-methyl-2-oxobutanoate + Acetyl-CoA + H2O  (cytosol)
   Genes: 527023.3.3553.peg

19. Valine dehydrogenase (NAD+), EC 1.4.1.23
   H2O + NAD+ + L-valine <=> 3-methyl-2-oxobutanoate + H+ + NADH + Ammonium  (cytosol)
   Genes: 527023.3.661.peg

20. pyruvatethiamin diphosphate acetaldehydetransferase, EC 2.2.1.6
   H+ + Pyruvate + Thiamine diphosphate => CO2 + Hydroxy ethyl Thiamin diphosphate  (cytosol)
   Genes: BTHUR0006_RS11410 or ((BTHUR0006_RS06840 or BTHUR0006_RS08770) and (BTHUR0006_RS08775 or BTHUR0006_RS06845)) or BTHUR0006_RS04385 or (BTHUR0006_RS18485 and BTHUR0006_RS18490)

21. 2-Acetolactate pyruvate-lyase (carboxylating), EC 2.2.1.6
   (S)-2-Acetolactate + Thiamine diphosphate <=> Hydroxy ethyl Thiamin diphosphate + Pyruvate  (cytosol)
   Genes: 527023.3.3550_6.peg or 527023.3.3551_7.peg or 527023.3.3986_6.peg or 527023.3.3987_7.peg

22. Lipoamide synthase, EC 1.2.4.1
   S-Acetyldihydrolipoamide + Thiamine diphosphate => Hydroxy ethyl Thiamin diphosphate + lipoamide  (cytosol)
   Genes: BTHUR0006_RS18485 and BTHUR0006_RS18490

23. 3-hydroxyisobutyryl-CoA hydrolase, EC 3.1.2.4
   (S)-3-Hydroxyisobutyryl-CoA + H2O => 3-hydroxy-2-methylpropanoate + CoA + H+  (cytosol)
   Genes: BTHUR0006_RS10780

24. 3 hydroxyisobutyrate dehydrogenase, EC 1.1.1.31
   3-hydroxy-2-methylpropanoate + NAD+ => 2-methyl-3-oxopropanoate + H+ + NADH  (cytosol)
   Genes: BTHUR0006_RS10765 or BTHUR0006_RS23730

25. methylmalonate-semialdehyde dehydrogenase, EC 1.2.1.27
   2-methyl-3-oxopropanoate + CoA + NAD+ => CO2 + NADH + Propanoyl-CoA  (cytosol)
   Genes: BTHUR0006_RS10770

26. (S)-2-methylbutanoyl-CoA:oxygen 2,3-oxidoreductase, EC 1.3.8.1
   2 2-methylbutanoyl-CoA(4-) + O2 => 2 2-methylcrotonoyl-CoA(4-) + 2 H2O  (cytosol)
   Genes: BTHUR0006_RS25295 or BTHUR0006_RS10760 or BTHUR0006_RS14130 or BTHUR0006_RS25300 or BTHUR0006_RS23720

27. 3-Methylbutanoyl-CoA:(acceptor) 2,3-oxidoreductase, EC 1.3.8.4
   FAD + Isovaleryl-CoA <=> 3-methylbut-2-enoyl-CoA(4-) + FADH2  (cytosol)
   Genes: BTHUR0006_RS11630

28. Methylcrotonyl-CoA carboxylase, EC 6.4.1.4
   3-methylbut-2-enoyl-CoA(4-) + ATP + Bicarbonate <=> trans-3-methylglutaconyl-CoA(5-) + ADP + H+ + phosphate  (cytosol)
   Genes: BTHUR0006_RS11605 and BTHUR0006_RS11625

29. (S)-3-Hydroxy-3-methylglutaryl-CoA hydro-lyase, EC 4.2.1.18
   Hydroxymethylglutaryl-CoA <=> trans-3-methylglutaconyl-CoA(5-) + H2O  (cytosol)
   Genes: BTHUR0006_RS11610

30. acyl-CoA dehydrogenase (Isobutiryl-CoA), EC 1.3.8.1
   2 isobutyryl-CoA(4-) + O2 => 2 2-Methylprop-2-enoyl-CoA + 2 H2O  (cytosol)
   Genes: BTHUR0006_RS25295 or BTHUR0006_RS10760 or BTHUR0006_RS23720 or BTHUR0006_RS14130 or BTHUR0006_RS25300

31. dihydroxy-acid dehydratase (2,3-dihydroxy-3-methylbutanoate), EC 4.2.1.9
   (R)-2,3-Dihydroxy-3-methylbutanoate => 3-methyl-2-oxobutanoate + H2O  (cytosol)
   Genes: 527023.3.3989.peg

32. (2R,3S)-3-methylmalate:NAD+ oxidoreductase
   D-erythro-3-Methylmalate + NAD+ => 2-Oxobutanoate + CO2 + NADH  (cytosol)
   Genes: 527023.3.3554.peg

33. 3-isopropylmalate dehydrogenase (EC 1.1.1.85)
   3-Carboxy-2-hydroxy-4-methylpentanoate + NAD+ <=> 3-Carboxy-4-methyl-2-oxopentanoate + H+ + NADH  (cytosol)
   Genes: 527023.3.3554.peg

34. 2-Oxo-4-methyl-3-carboxypentanoate decarboxylation, EC 1.1.1.85
   3-Carboxy-4-methyl-2-oxopentanoate + H+ => 4-methyl-2-oxopentanoate + CO2  (cytosol)

35. 3-isopropylmalate dehydratase, EC 4.2.1.33
   3-Carboxy-2-hydroxy-4-methylpentanoate <=> 2-Isopropylmaleate + H2O  (cytosol)
   Genes: 527023.3.3555_15.peg or 527023.3.3556_16.peg

36. 2-isopropylmalate hydratase, EC 4.2.1.33
   2-Isopropylmaleate + H2O <=> 3-Carboxy-3-hydroxy-4-methylpentanoate  (cytosol)
   Genes: 527023.3.3555_15.peg or 527023.3.3556_16.peg

37. ketol-acid reductoisomerase (2,3-dihydroxy-3-methylbutanoate), EC 1.1.1.86
   (R)-2,3-Dihydroxy-3-methylbutanoate + NADP+ <=> (S)-2-Acetolactate + H+ + NADPH  (cytosol)
   Genes: 527023.3.3552.peg or 527023.3.3988.peg

38. (S)-2-Acetolactate isomerase, EC 5.4.99.3, 1.1.1.86
   (S)-2-Acetolactate <=> 2-Oxo-3-hydroxyisovalerate  (cytosol)
   Genes: 527023.3.3552.peg or 527023.3.3988.peg

39. ketol-acid reductoisomerase (2,3-dihydroxy-3-methylbutanoate), EC 1.1.1.86
   (R)-2,3-Dihydroxy-3-methylbutanoate + NADP+ <=> 2-Oxo-3-hydroxyisovalerate + H+ + NADPH  (cytosol)
   Genes: 527023.3.3552.peg or 527023.3.3988.peg

40. L-leucine:NAD+ oxidoreductase(deaminating) irreversible
   H2O + L-leucine + NAD+ => 4-methyl-2-oxopentanoate + H+ + NADH + Ammonium  (cytosol)
   Genes: 527023.3.661.peg

41. ile-L[c]:nad[c]+ oxidoreductase(deaminating) irreversible
   H2O + L-isoleucine + NAD+ => 3-methyl-2-oxopentanoate + H+ + NADH + Ammonium  (cytosol)
   Genes: 527023.3.661.peg

42. 2-Methylacetyl-CoA thiolase, EC 2.3.1.16
   2-methylacetoacetyl-CoA(4-) + CoA => Acetyl-CoA + Propanoyl-CoA  (cytosol)
   Genes: BTHUR0006_RS25310 or (BTHUR0006_RS23725 or BTHUR0006_RS16335 or BTHUR0006_RS18750)

43. methylmalonate-semialdehyde dehydrogenase (malonic semialdehyde), EC 1.2.1.27
   CoA + 3-oxopropanoate + NAD+ => Acetyl-CoA + CO2 + NADH  (cytosol)
   Genes: BTHUR0006_RS10770

Genes: BTHUR0006_RS06850, BTHUR0006_RS08780, BTHUR0006_RS20160, BTHUR0006_RS10780, BTHUR0006_RS20155, BTHUR0006_RS20150, 527023.3.3553.peg, 527023.3.3550_6.peg, 527023.3.3551_7.peg, 527023.3.3986_6.peg, 527023.3.3987_7.peg, BTHUR0006_RS11410, BTHUR0006_RS06840, BTHUR0006_RS08770, BTHUR0006_RS08775, BTHUR0006_RS06845, BTHUR0006_RS04385, BTHUR0006_RS18485, BTHUR0006_RS18490, BTHUR0006_RS25295, BTHUR0006_RS10760, BTHUR0006_RS14130, BTHUR0006_RS25300, BTHUR0006_RS23720, BTHUR0006_RS11630, 527023.3.3552.peg, 527023.3.3988.peg, 527023.3.3989.peg, BTHUR0006_RS10765, BTHUR0006_RS23730, 527023.3.3549_18.peg, 527023.3.3985_18.peg, 527023.3.3554.peg, 527023.3.3555_15.peg, 527023.3.3556_16.peg, 527023.3.661.peg, BTHUR0006_RS25310, BTHUR0006_RS23725, BTHUR0006_RS16335, BTHUR0006_RS18750, BTHUR0006_RS11605, BTHUR0006_RS11625, BTHUR0006_RS11610, BTHUR0006_RS10770

Subsystem: Valine, leucine, and isoleucine metabolism